Vitamin B6 metabolism in Escherichia coli PA14
Subsystem of AGORA2 Escherichia coli PA14, a genome-scale metabolic model of Escherichia coli PA14, version 2.01. It holds 14 reactions and 15 genes.

reaction | equation | compartment | EC | gene rule | PMID
E4PD: Erythrose 4-phosphate dehydrogenase | D-Erythrose 4-phosphate + H2O + NAD+ <=> 4-Phospho-D-erythronate + 2 H+ + NADH | cytosol | 1.2.1.72 | (ECPA14_RS11420 or ECPA14_RS13825) or ECPA14_RS21170 | -
PERD: Erythronate 4-phosphate (4per) dehydrogenase | 4-Phospho-D-erythronate + NAD+ <=> H+ + NADH + 2-Oxo-3-hydroxy-4-phosphobutanoate | cytosol | 1.1.1.290 | 1005495.3.3131_3.peg | -
OHPBAT: O-Phospho-4-hydroxy-L-threonine:2-oxoglutarate aminotransferase | L-glutamate + 2-Oxo-3-hydroxy-4-phosphobutanoate <=> 2-Oxoglutarate + O-Phospho-4-hydroxy-L-threonine | cytosol | 2.6.1.52 | 1005495.3.1152.peg | -
4HTHRS: 4-Hydroxy-L-threonine synthase | H2O + O-Phospho-4-hydroxy-L-threonine => 4-Hydroxy-L-threonine + phosphate | cytosol | 4.2.3.1 | ECPA14_RS29340 | -
PHTHRDH: NAD-dependent threonine 4-phosphate dehydrogenase | NAD+ + O-Phospho-4-hydroxy-L-threonine <=> 2-Amino-3-oxo-4-phosphonooxybutyrate + H+ + NADH | cytosol | 1.1.1.262 | 1005495.3.202_6.peg | -
AMOPBHL: 4-hydroxythreonine-4-phosphate dehydrogenase | 2-Amino-3-oxo-4-phosphonooxybutyrate + H+ => 3-Amino-2-oxopropyl phosphate + CO2 | cytosol | 1.1.1.262 | - | -
PDX5PSYN: pyridoxine 5-phosphate synthase | 3-Amino-2-oxopropyl phosphate + 1-deoxy-D-xylulose 5-phosphate => 2 H2O + H+ + Pyridoxine 5-phosphate + phosphate | cytosol | 2.6.99.2 | 1005495.3.3414.peg | -
PDX5PO: Pyridoxine 5-Phosphate Oxidase | O2 + Pyridoxine 5-phosphate => Hydrogen peroxide + Pyridoxal 5-phosphate | cytosol | 1.4.3.5 | 1005495.3.2258.peg | -
PYDXPP: Pyridoxal 5-Phosphate Phosphatase | H2O + Pyridoxal 5-phosphate => phosphate + Pyridoxal | cytosol | 3.1.3.74 | 1005495.3.956_16.peg | -
PYDXK: Pyridoxal Kinase | ATP + Pyridoxal => ADP + H+ + Pyridoxal 5-phosphate | cytosol | 2.7.1.35 | 1005495.3.2256_11.peg or 1005495.3.3267_11.peg | -
PDX5PO2: pyridoxine 5-phosphate oxidase (anaerboic | NAD+ + Pyridoxine 5-phosphate => H+ + NADH + Pyridoxal 5-phosphate | cytosol | 1.4.3.5 | - | -
PYDAMK: Pyridoxamine Kinase | ATP + Pyridoxamine => ADP + H+ + Pyridoxamine 5-phosphate | cytosol | 2.7.1.35 | ECPA14_RS18510 or ECPA14_RS13070 | -
PYAM5POr: Pyridoxamine 5-Phosphate Oxidase | H2O + O2 + Pyridoxamine 5-phosphate => Hydrogen peroxide + Ammonium + Pyridoxal 5-phosphate | cytosol | 1.4.3.5 | ECPA14_RS13080 | -
PYDXNK: Pyridoxine Kinase | ATP + Pyridoxine => ADP + H+ + Pyridoxine 5-phosphate | cytosol | 2.7.1.35 | ECPA14_RS18510 or ECPA14_RS13070 | -

Genes: ECPA14_RS29340, ECPA14_RS11420, ECPA14_RS13825, ECPA14_RS21170, 1005495.3.1152.peg, 1005495.3.2258.peg, 1005495.3.3414.peg, 1005495.3.3131_3.peg, 1005495.3.202_6.peg, ECPA14_RS13080, ECPA14_RS18510, ECPA14_RS13070, 1005495.3.2256_11.peg, 1005495.3.3267_11.peg, 1005495.3.956_16.peg